Model Exported from COBRA Toolbox (mfondi/CDKL5_recombinant_production): Glycine, serine and threonine metabolism
Organism: an organism or community that the file does not name
28 reactions and 32 genes.
The model file names no subsystems; reactions are grouped by the subsystem or pathway that their identifiers have in BiGG, VMH, KEGG or MetaCyc, so a group may be only a fragment of its pathway.

1. L-Homoserine:NADP+ oxidoreductase, EC 1.1.1.3
   NADP + L-Homoserine <-> NADPH + H+ + L-Aspartate4-semialdehyde  (cytosol)
   Genes: COBRAProtein103 or COBRAProtein104

2. L-Homoserine:NAD+ oxidoreductase, EC 1.1.1.3
   NAD + L-Homoserine <-> NADH + H+ + L-Aspartate4-semialdehyde  (cytosol)
   Genes: COBRAProtein103 or COBRAProtein104

3. L-Aspartate-4-semialdehyde:NADP+ oxidoreductase (phosphorylating), EC 1.2.1.11
   NADP + Phosphate + L-Aspartate4-semialdehyde <-> NADPH + 4-Phospho-L-aspartate  (cytosol)
   Genes: COBRAProtein537 or COBRAProtein538

4. D-Glycerate:NADP+ 2-oxidoreductase, EC 1.1.1.26
   NAD + Glycerate <-> NADH + H+ + Hydroxypyruvate  (cytosol)
   Genes: COBRAProtein173

5. D-Glycerate:NADP+ 2-oxidoreductase, EC 1.1.1.79
   NADP + Glycerate <-> NADPH + H+ + Hydroxypyruvate  (cytosol)
   Genes: COBRAProtein173

6. 3-Phosphoserine:2-oxoglutarate aminotransferase, EC 2.6.1.52
   2-Oxoglutarate + phosphoserine <-> L-Glutamate + 3-Phosphonooxypyruvate  (cytosol)
   Genes: COBRAProtein227

7. 3-Phospho-D-glycerate:NAD+ 2-oxidoreductase, EC 1.1.1.95
   NAD + 3-Phosphoglycerate <-> NADH + H+ + 3-Phosphonooxypyruvate  (cytosol)
   Genes: COBRAProtein179 or COBRAProtein180

8. ATP:L-homoserine O-phosphotransferase, EC 2.7.1.39
   ATP + L-Homoserine -> ADP + O-Phospho-L-homoserine  (cytosol)
   Genes: COBRAProtein229

9. O-Phospho-L-homoserine phospho-lyase (adding water), EC 4.2.99.2
   H2O + O-Phospho-L-homoserine -> Phosphate + H+ + L-Threonine  (cytosol)
   Genes: COBRAProtein368

10. L-Threonine acetaldehyde-lyase, EC 4.1.2.5
   L-Threonine <-> Glycine + Acetaldehyde  (cytosol)
   Genes: COBRAProtein2

11. 5,10-Methylenetetrahydrofolate:glycine hydroxymethyltransferase, EC 2.1.2.1
   H2O + Glycine + 5-10-Methylenetetrahydrofolate <-> L-Serine + Tetrahydrofolate  (cytosol)
   Genes: COBRAProtein256

12. L-serine ammonia-lyase, EC 4.3.1.15
   L-Serine <-> NH3 + Pyruvate  (cytosol)
   Genes: COBRAProtein427

13. L-Serine hydro-lyase (adding indoleglycerol-phosphate), EC 4.2.1.20
   L-Serine + Indoleglycerol phosphate <-> H2O + L-Tryptophan + Glyceraldehyde3-phosphate  (cytosol)
   Genes: COBRAProtein346 and COBRAProtein347

14. CDPdiacylglycerol:L-serine 3-O-phosphatidyltransferase, EC 2.7.8.8
   L-Serine + CDP-diacylglycerol <-> CMP + H+ + ps_BS  (cytosol)
   Genes: COBRAProtein63

15. S-aminomethyldihydrolipoylprotein:(6S)-tetrahydrofolate, EC 2.1.2.10
   Tetrahydrofolate + S-Aminomethyldihydrolipoylprotein <-> NH3 + 5-10-Methylenetetrahydrofolate + Dihydrolipolprotein  (cytosol)
   Genes: COBRAProtein505 and COBRAProtein506

16. dihydrolipoylprotein:NAD+ oxidoreductase, EC 1.8.1.4
   NAD + Dihydrolipolprotein <-> NADH + H+ + Lipoylprotein  (cytosol)
   Genes: COBRAProtein544 or (COBRAProtein268 and COBRAProtein505)

17. glycine:lipoylprotein oxidoreductase (decarboxylating and, EC 1.4.4.2
   Glycine + H+ + Lipoylprotein -> CO2 + S-Aminomethyldihydrolipoylprotein  (cytosol)
   Genes: COBRAProtein268

18. Succinyl-CoA:glycine C-succinyl-transferase(decarboxylating), EC 2.3.1.37
   Acetyl-CoA + Glycine <-> CoA + L-2-Amino-acetoacetate  (cytosol)
   Genes: COBRAProtein433

19. L-Threonine:NAD+ oxidoreductase, EC 1.1.1.103
   NAD + L-Threonine <-> NADH + H+ + L-2-Amino-acetoacetate  (cytosol)
   Genes: COBRAProtein603

20. Aminoacetic acid:oxygen oxidoreductase (deaminating), EC 1.4.3.3
   H2O + O2 + Glycine -> NH3 + H2O2 + Glyoxalate  (cytosol)
   Genes: COBRAProtein278

21. L-threonine ammonia-lyase, EC 4.3.1.19
   L-Threonine -> NH3 + 2-Oxobutyrate  (cytosol)
   Genes: COBRAProtein240

22. ATP:L-aspartate 4-phosphotransferase, EC 2.7.2.4
   ATP + L-Aspartate + H+ -> ADP + 4-Phospho-L-aspartate  (cytosol)
   Genes: COBRAProtein103 or COBRAProtein445 or COBRAProtein446 or COBRAProtein104

23. L-O-Phosphoserine phosphohydrolase, EC 3.1.3.3
   H2O + phosphoserine -> Phosphate + L-Serine + H+  (cytosol)
   Genes: COBRAProtein604

24. choline dehydrogenase, EC 1.1.1.1
   NAD + Choline <-> NADH + H+ + Betaine aldehyde  (cytosol)
   Genes: COBRAProtein618 or COBRAProtein619

25. p-Cumic alcohol:NADP+ oxidoreductase, EC 1.2.1.8
   H2O + NADP + Betaine aldehyde <-> NADPH + 2 H+ + BET  (cytosol)
   Genes: COBRAProtein387

26. p-cumic alcohol:NAD+ oxidoreductase, EC 1.2.1.8
   H2O + NAD + Betaine aldehyde <-> NADH + 2 H+ + BET  (cytosol)
   Genes: COBRAProtein387

27. ATP:(R)-glycerate 3-phosphotransferase, EC 2.7.1.31
   ATP + Glycerate <-> ADP + 3-Phosphoglycerate  (cytosol)
   Genes: COBRAProtein672

28. Aminoacetone:oxygen oxidoreductase(deaminating)(flavin-containing), EC 1.4.3.21, 1.4.3.4
   H2O + O2 + Aminoacetone -> NH3 + H2O2 + 2-Oxopropanal  (cytosol)
   Genes: COBRAProtein711

Genes: COBRAProtein2, COBRAProtein103, COBRAProtein104, COBRAProtein173, COBRAProtein179, COBRAProtein180, COBRAProtein227, COBRAProtein229, COBRAProtein240, COBRAProtein256, COBRAProtein268, COBRAProtein368, COBRAProtein387, COBRAProtein427, COBRAProtein433, COBRAProtein445, COBRAProtein446, COBRAProtein346, COBRAProtein347, COBRAProtein505, COBRAProtein506, COBRAProtein537, COBRAProtein538, COBRAProtein544, COBRAProtein603, COBRAProtein604, COBRAProtein618, COBRAProtein619, COBRAProtein278, COBRAProtein63, COBRAProtein672, COBRAProtein711